# Other glycan degradation - Novosphingobium sp. Gsoil 351
KEGG pathway nog00511
Organism: Novosphingobium sp. Gsoil 351 (Prokaryotes > Bacteria > Alphaproteobacteria > Novosphingobium)
Genes are placed on KEGG's reference pathway by orthology. The organism may not use every step.
Only part of this genome's gene assignments is listed here.
Class: Metabolism > Glycan biosynthesis and metabolism

Genes
  GKE62_05915: DUF4981 domain-containing protein [K01190; EC 3.2.1.23]
  GKE62_05920: hypothetical protein [K01190; EC 3.2.1.23]
